Sulfur relay system - Mesorhizobium sp. AaZ16
KEGG pathway meaa04122
Organism: Mesorhizobium sp. AaZ16 (Prokaryotes > Bacteria > Alphaproteobacteria > Mesorhizobium)
Derived from the reference map by orthology, which does not show that the pathway is active here.
Class: Genetic Information Processing > Folding, sorting and degradation

Interactions and regulation (reference wiring, genes placed by orthology)
  Key: -> activation, -| inhibition, => induced expression, =| repressed expression, --- binding, -+- dissociation, ..> indirect effect, -/- lost interaction, ... state change.
  nifS/ACG873_12690 [iscS] -> sseA
  nifS/ACG873_12690 [iscS] -> ACG873_28745 [tusA]
  moaD --- ACG873_28095 [moeB]
  nifS/ACG873_12690 [iscS] -> ACG873_28095 [moeB]

Genes
  ACG873_12690: cysteine desulfurase family protein [K04487; EC 2.8.1.7]
  nifS (ACG873_31565): (GenBank) cysteine desulfurase NifS [K04487; EC 2.8.1.7]
  sseA (ACG873_09085): (GenBank) 3-mercaptopyruvate sulfurtransferase [K01011; EC 2.8.1.1, 2.8.1.2]
  ACG873_28745: sulfurtransferase TusA family protein [K04085; EC 2.8.1.-]
  mnmA (ACG873_18775): (GenBank) tRNA 2-thiouridine(34) synthase MnmA [K00566; EC 2.8.1.13]
  moaA (ACG873_12780): (GenBank) GTP 3',8-cyclase MoaA [K03639; EC 4.1.99.22]
  moaD (ACG873_07040): (GenBank) molybdopterin converting factor subunit 1 [K03636]
  ACG873_28095: molybdopterin-synthase adenylyltransferase MoeB [K21029; EC 2.7.7.80]
  moaC (ACG873_11170): (GenBank) cyclic pyranopterin monophosphate synthase MoaC [K03637; EC 4.6.1.17]
  moaB (ACG873_04980): (GenBank) molybdenum cofactor biosynthesis protein B [K03638; EC 2.7.7.75]
  thiS (ACG873_02955): (GenBank) sulfur carrier protein ThiS [K03154]
  thiS (ACG873_17015): (GenBank) sulfur carrier protein ThiS [K03154]
